One subsystem of W291_S157.asm1 (Gibbons-Lab/2023_cdiff_venturelli), a genome-scale metabolic model of an organism or community that the file does not name: 11 reactions and 14 genes.
The model file names no subsystems; reactions are grouped by the subsystem or pathway that their identifiers have in BiGG, VMH, KEGG or MetaCyc, so a group may be only a fragment of its pathway.

1. Alanyl aminopeptidase (cys-gly), EC 3.4.11.1, 3.4.11.2, 3.4.11.23, 3.4.13.-, 3.4.13.18
   Cys Gly + H2O → L-Cysteine + Glycine  (cytosol)
   Genes: W291_S157_k141_130_189 or W291_S157_k141_90_71 or W291_S157_k141_93_109 or (W291_S157_k141_108_29 and W291_S157_k141_146_25)

2. Cysteine Desulfhydrase, EC 4.4.1.1, 4.4.1.28, 4.4.1.8
   L-Cysteine + H2O → Hydrogen sulfide + Ammonium + Pyruvate  (cytosol)
   Genes: W291_S157_k141_116_55 or W291_S157_k141_130_188 or W291_S157_k141_142_157 or W291_S157_k141_79_183

3. Cysteine synthase, EC 2.5.1.47, 2.5.1.65
   O-Acetyl-L-serine + Hydrogen sulfide → Acetate + L-Cysteine + H+  (cytosol)
   Genes: W291_S157_k141_108_26 or W291_S157_k141_120_56

4. Cysteine transaminase, EC 2.6.1.1, 2.6.1.3
   2-Oxoglutarate + L-Cysteine → L-Glutamate + Mercaptopyruvate  (cytosol)

5. 3-mercaptopyruvate sulfurtransferase, EC 2.8.1.2
   Hydrogen cyanide + Mercaptopyruvate → H+ + Pyruvate + Thiocyanate  (cytosol)
   Genes: W291_S157_k141_92_36

6. Cysteine synthase, EC 2.5.1.47, 2.5.1.65
   O-Acetyl-L-serine + Hydrogen sulfide → Acetate + L-Cysteine + H+  (cytosol)
   Genes: W291_S157_k141_120_56

7. Serine O-acetyltransferase, EC 2.3.1.30
   Acetyl-CoA + L-Serine ⇌ O-Acetyl-L-serine + CoA  (cytosol)
   Genes: W291_S157_k141_108_27

8. Cysteine synthase  Thiosulfate, EC 2.5.1.47, 2.5.1.49, 4.2.99.8
   O-Acetyl-L-serine + Reduced thioredoxin + Thiosulfate → Acetate + L-Cysteine + H+ + Sulfite + Oxidized thioredoxin  (cytosol)
   Genes: W291_S157_k141_120_56

9. Sulfite reductase (NADPH2), EC 1.8.1.2
   5 H+ + 3 NADPH + Sulfite → 3 H2O + Hydrogen sulfide + 3 NADP+  (cytosol)
   Genes: W291_S157_k141_89_26

10. O-acetyl-L-serine sulfhydrylase, EC 2.5.1.47
   O-Acetyl-L-serine + Thiosulfate → Acetate + S-Sulfo-L-cysteine  (cytosol)
   Genes: W291_S157_k141_120_56

11. S-sulfo-L-cysteine sulfite lyase
   2 Reduced glutathione + S-Sulfo-L-cysteine → L-Cysteine + Oxidized glutathione + H+ + Sulfite  (cytosol)

Genes: W291_S157_k141_120_56, W291_S157_k141_130_189, W291_S157_k141_90_71, W291_S157_k141_93_109, W291_S157_k141_108_29, W291_S157_k141_146_25, W291_S157_k141_116_55, W291_S157_k141_130_188, W291_S157_k141_142_157, W291_S157_k141_79_183, W291_S157_k141_108_26, W291_S157_k141_92_36, W291_S157_k141_108_27, W291_S157_k141_89_26

Subsystem: Cysteine Metabolism